mono-trans, poly-cis decaprenyl phosphate biosynthesis in an organism or community that the file does not name
Subsystem of C_beijerinckii_791 (DriesClose/Validation-PaRMMoSaHN), a genome-scale metabolic model of an organism or community that the file does not name. It holds 5 reactions and 3 genes.

- Isopentenyldiphosphate <-> DMAPP in the cytosol. Isopentenyl-diphosphate delta3-delta2-isomerase (EC 5.3.3.2), encoded by HFBJIN_15970.
- Isopentenyldiphosphate + DMAPP <-> PPi + H+ + Geranyldiphosphate in the cytosol. Dimethylallyl-diphosphate:isopentenyl-diphosphate (EC 2.5.1.1), encoded by HFBJIN_08790.
- H+ + Isopentenyldiphosphate + Geranyldiphosphate -> PPi + (2Z,6E)-Farnesyl diphosphate in the cytosol. Z-farnesyl diphosphate synthase (EC 2.5.1.68), encoded by HFBJIN_06705.
- 7 Isopentenyldiphosphate + (2Z,6E)-Farnesyl diphosphate -> 7 PPi + 9 H+ + (2Z,6Z,10Z,14Z,18Z,22Z,26Z,30Z,34E)-Decaprenyl diphosphate in the cytosol. (2Z,6E)-farnesyl-diphosphate:isopentenyl-diphosphate farnesylcistransferase (adding 7 isopentenyl units) (EC 2.5.1.86), encoded by HFBJIN_06705.
- Isopentenyl phosphate <-> DMAP in the cytosol. Isopentenyl phosphate isomerase (EC 5.3.3.2), encoded by HFBJIN_15970.